One subsystem of RXN0569 (YiannisVasilas/Project), a genome-scale metabolic model of an organism or community that the file does not name: 6 reactions and 17 genes.
The model file names no subsystems; reactions are grouped by the subsystem or pathway that their identifiers have in BiGG, VMH, KEGG or MetaCyc, so a group may be only a fragment of its pathway.

reaction | equation | compartment | EC | gene rule | PMID
aspartyl/glutamyl-tRNA amidotransferase | L-Aspartyl-tRNA(Asn) + ATP + L-Glutamine + H2O → ADP + L-Asparaginyl-tRNA(Asn) + L-Glutamate + Orthophosphate | cytosol | 6.3.5.6 | - | -
putative asparagine synthase | L-Aspartate + ATP + L-Glutamine + H2O ⇌ AMP + L-Asparagine + L-Glutamate + H + Diphosphate | cytosol | 6.3.5.4 | 111_167 | -
asparaginase | L-Asparagine + H2O → L-Aspartate + NH3 | cytosol | 3.5.1.1, 3.5.1.38, 3.5.5.4 | 66_15 or 114_23 or 83_55 or 129_44 or 109_96 | -
alanyl-tRNA synthetase | L-Alanine + ATP + tRNA(Ala) → L-Alanyl-tRNA + AMP + Diphosphate | cytosol | 6.1.1.7 | 149_5 or 79_33 | -
aminotransferase | L-Alanine + Glyoxylate ⇌ Glycine + Pyruvate | cytosol | 2.6.1.44 | 132_49 or 66_23 or 110_26 or 115_46 or 79_40 or 88_32 | -
alanine racemase | L-Alanine ⇌ D-Alanine | cytosol | 5.1.1.1 | 118_15 or 8_12 or 87_45 | -

Genes: 66_15, 114_23, 83_55, 129_44, 109_96, 111_167, 149_5, 79_33, 132_49, 66_23, 110_26, 115_46, 79_40, 88_32, 118_15, 8_12, 87_45

Subsystem: Alanine and Aspartate Metabolism